One subsystem of Skeletal Muscle ['T3(81437)'] (ACabbia/tissueModels-distance), a genome-scale metabolic model of an organism or community that the file does not name: 25 reactions and 51 genes.
The model file names no subsystems; reactions are grouped by the subsystem or pathway that their identifiers have in BiGG, VMH, KEGG or MetaCyc, so a group may be only a fragment of its pathway.

1. Diacylglycerol phosphate kinase (homo sapiens)
   ATP(4-) + diglyceride <=> ADP(3-) + H+ + phosphatidate(2-)  (cytoplasm)
   Genes: HGNC:2849 or HGNC:2850 or HGNC:2851 or HGNC:2852 or HGNC:2853 or HGNC:2854 or HGNC:2855 or HGNC:2856 or HGNC:2857

2. phosphatidate cytidylyltransferase
   CTP(4-) + H+ + phosphatidate(2-) => CDP-diacylglycerol(2-) + diphosphate(3-)  (cytoplasm)
   Genes: HGNC:1800 or HGNC:1801

3. phosphatidylinositol synthase (Homo sapiens)
   CDP-diacylglycerol(2-) + myo-inositol <=> CMP(2-) + H+ + 1-phosphatidyl-1D-myo-inositol(1-)  (cytoplasm)
   Genes: HGNC:1769

4. phosphatidylinositol 4-kinase
   ATP(4-) + 1-phosphatidyl-1D-myo-inositol(1-) => ADP(3-) + H+ + 1-phosphatidyl-1D-myo-inositol 4-phosphate(3-)  (cytoplasm)
   Genes: HGNC:30031 or HGNC:8983 or HGNC:8984

5. phosphatidylinositol 4-phosphate 5-kinase
   ATP(4-) + 4 H+ + 1-phosphatidyl-1D-myo-inositol 4-phosphate(3-) => ADP(3-) + 1-phosphatidyl-1D-myo-inositol 4,5-bisphosphate  (cytoplasm)
   Genes: HGNC:23785 or HGNC:23785 or HGNC:8994 or HGNC:8996 or HGNC:8995 or HGNC:23785

6. phosphatidyl-CMP: glycerophosphate phosphatidyltransferase
   CDP-diacylglycerol(2-) + sn-glycerol 3-phosphate(2-) + 2 H+ => CMP(2-) + phosphatidylglycerol phosphate  (cytoplasm)
   Genes: HGNC:30029

7. Phosphatidylglycerol phosphate phosphatase (homo sapiens)
   H2O + phosphatidylglycerol phosphate => 3 H+ + phosphatidylglycerol(1-) + phosphate  (cytoplasm)
   Genes: HGNC:26965

8. RE3301
   H2O + phosphatidyl-L-serine(1-) <=> H+ + phosphatidate(2-) + L-serine  (cytoplasm)
   Genes: HGNC:9068

9. Phosphatidylserine synthase homo sapiens
   phosphatidylcholine + L-serine <=> choline + phosphatidyl-L-serine(1-)  (cytoplasm)
   Genes: HGNC:9587

10. Choline kinase, EC 2.7.1.32
   ATP(4-) + choline => ADP(3-) + choline phosphate(1-) + H+  (cytoplasm)
   Genes: HGNC:1937 or HGNC:1938

11. choline phosphate cytididyltransferase, EC 2.7.7.15
   choline phosphate(1-) + CTP(4-) + H+ => CDP-choline + diphosphate(3-)  (cytoplasm)
   Genes: HGNC:8754 or HGNC:8755

12. choline phosphotransferase
   CDP-choline + diglyceride => CMP(2-) + H+ + phosphatidylcholine  (cytoplasm)
   Genes: HGNC:17852 or HGNC:24289

13. choline phosphatase
   H2O + phosphatidylcholine => choline + H+ + phosphatidate(2-)  (cytoplasm)
   Genes: HGNC:9067 or HGNC:9068

14. phospholipase A2
   H2O + phosphatidylcholine => fatty acid anion + H+ + 1-lysophosphatidylcholine  (cytoplasm)
   Genes: HGNC:17934 or HGNC:18554 or HGNC:24791 or HGNC:30040 or HGNC:9031 or HGNC:9035 or HGNC:9036 or HGNC:9038 or HGNC:9039

15. Phosphatidylserine synthase homo sapiens
   phosphatidylethanolamine + L-serine <=> ethanolaminium(1+) + phosphatidyl-L-serine(1-)  (cytoplasm)
   Genes: HGNC:15463

16. ethanolamine phosphate phosphatase, EC 3.1.3.75
   O-phosphonatoethanaminium(1-) + H2O => ethanolaminium(1+) + phosphate  (cytoplasm)
   Genes: HGNC:16815

17. glycerol-3-phosphate dehydrogenase (NAD), EC 1.1.1.8, 1.1.1.94
   sn-glycerol 3-phosphate(2-) + NAD(1-) <=> glycerone phosphate(2-) + H+ + NADH(2-)  (cytoplasm)
   Genes: HGNC:4455

18. phospholipase A2
   H2O + phosphatidylcholine => fatty acid anion + H+ + 1-lysophosphatidylcholine  (extracellular space)
   Genes: HGNC:13414 or HGNC:18554 or HGNC:30040 or HGNC:9029 or HGNC:9030 or HGNC:9031 or HGNC:9033 or HGNC:9038

19. Phosphatidylserine decarboxylase
   H+ + phosphatidyl-L-serine(1-) => CO2 + phosphatidylethanolamine  (mitochondrion)
   Genes: HGNC:8999

20. phosphatidylethanolamine N-methyltransferase
   3 S-adenosyl-L-methionine + phosphatidylethanolamine => 3 S-adenosyl-L-homocysteine + 3 H+ + phosphatidylcholine  (mitochondrion)
   Genes: HGNC:8830

21. choline phosphatase
   H2O + phosphatidylcholine => choline + H+ + phosphatidate(2-)  (mitochondrion)
   Genes: HGNC:9067

22. phosphatidate cytidylyltransferase
   CTP(4-) + H+ + phosphatidate(2-) => CDP-diacylglycerol(2-) + diphosphate(3-)  (mitochondrion)
   Genes: HGNC:1800 or HGNC:1801

23. Ethanolamine-phosphate phospho-lyase (deaminating) EC:4.2.3.2
   O-phosphonatoethanaminium(1-) + H2O => acetaldehyde + ammonium + phosphate  (cytoplasm)
   Genes: HGNC:14404

24. Glycerol:NADP+ oxidoreductase Glycerolipid metabolism EC:1.1.1.2 EC:1.1.1.72
   glycerol + NADP(3-) <=> D-glyceraldehyde + H+ + NADPH(4-)  (cytoplasm)
   Genes: HGNC:380 or HGNC:381

25. S-Adenosyl-L-methionine:ethanolamine-phosphate N-methyltransferase Glycerophospholipid metabolism EC:2.1.1.103
   S-adenosyl-L-methionine + O-phosphonatoethanaminium(1-) <=> N-methylethanolaminium phosphate(1-) + S-adenosyl-L-homocysteine + H+  (cytoplasm)

Subsystem: Glycerophospholipid metabolism